bin16.mdl (vicru93/Community-scale-metabolic-modelling-in-AD): Transport
Organism: an organism or community that the file does not name
53 reactions and 107 genes.
The model file names no subsystems; reactions are grouped by the subsystem or pathway that their identifiers have in BiGG, VMH, KEGG or MetaCyc, so a group may be only a fragment of its pathway.

reaction | equation | compartment | EC | gene rule | PMID
Transport of dicarboxylates, extracellular | H+ [extracellular space] + Fumarate [extracellular space] <=> H+ [cytosol] + Fumarate [cytosol] | several | 2.A.56.-.- | bin16_IDBA_re-assembly_contigs.fa_assembly.RAST.CDS.682 and bin16_IDBA_re-assembly_contigs.fa_assembly.RAST.CDS.1947_mRNA and bin16_IDBA_re-assembly_contigs.fa_assembly.RAST.CDS.1048_mRNA and bin16_IDBA_re-assembly_contigs.fa_assembly.RAST.CDS.1729 and bin16_IDBA_re-assembly_contigs.fa_assembly.RAST.CDS.1947 and bin16_IDBA_re-assembly_contigs.fa_assembly.RAST.CDS.1729_mRNA and bin16_IDBA_re-assembly_contigs.fa_assembly.RAST.CDS.682_mRNA and bin16_IDBA_re-assembly_contigs.fa_assembly.RAST.CDS.2320 and bin16_IDBA_re-assembly_contigs.fa_assembly.RAST.CDS.2320_mRNA and bin16_IDBA_re-assembly_contigs.fa_assembly.RAST.CDS.1048 | -
Lead (Pb+2) ABC transporter | H2O [cytosol] + ATP [cytosol] + Pb [cytosol] => ADP [cytosol] + Phosphate [cytosol] + H+ [cytosol] + Pb [extracellular space] | several | - | bin16_IDBA_re-assembly_contigs.fa_assembly.RAST.CDS.2146 and bin16_IDBA_re-assembly_contigs.fa_assembly.RAST.CDS.186 | -
oligopeptide-transporting ATPase | H2O [cytosol] + ATP [cytosol] + L-alanylglycine [extracellular space] => ADP [cytosol] + Phosphate [cytosol] + H+ [cytosol] + L-alanylglycine [cytosol] | several | 3.6.3.23 | bin16_IDBA_re-assembly_contigs.fa_assembly.RAST.CDS.1920 and bin16_IDBA_re-assembly_contigs.fa_assembly.RAST.CDS.1920_mRNA and bin16_IDBA_re-assembly_contigs.fa_assembly.RAST.CDS.1234_mRNA and bin16_IDBA_re-assembly_contigs.fa_assembly.RAST.CDS.361_mRNA and bin16_IDBA_re-assembly_contigs.fa_assembly.RAST.CDS.361 and bin16_IDBA_re-assembly_contigs.fa_assembly.RAST.CDS.1234 | -
Dipeptide transport via ABC system (ala-thr) | H2O [cytosol] + ATP [cytosol] + ala-L-Thr-L [extracellular space] => ADP [cytosol] + Phosphate [cytosol] + H+ [cytosol] + ala-L-Thr-L [cytosol] | several | 3.A.1.5.- | bin16_IDBA_re-assembly_contigs.fa_assembly.RAST.CDS.1920 and bin16_IDBA_re-assembly_contigs.fa_assembly.RAST.CDS.1920_mRNA and bin16_IDBA_re-assembly_contigs.fa_assembly.RAST.CDS.1234_mRNA and bin16_IDBA_re-assembly_contigs.fa_assembly.RAST.CDS.361_mRNA and bin16_IDBA_re-assembly_contigs.fa_assembly.RAST.CDS.361 and bin16_IDBA_re-assembly_contigs.fa_assembly.RAST.CDS.1234 | -
phosphate ABC transporter permease protein | PPi [cytosol] + H+ [cytosol] => PPi [extracellular space] + H+ [extracellular space] | several | - | bin16_IDBA_re-assembly_contigs.fa_assembly.RAST.CDS.1583_mRNA and bin16_IDBA_re-assembly_contigs.fa_assembly.RAST.CDS.1583 | -
Dipeptide transport via ABC system (ala-glu) | H2O [cytosol] + ATP [cytosol] + ala-L-glu-L [extracellular space] => ADP [cytosol] + Phosphate [cytosol] + H+ [cytosol] + ala-L-glu-L [cytosol] | several | 3.A.1.5.- | bin16_IDBA_re-assembly_contigs.fa_assembly.RAST.CDS.1920 and bin16_IDBA_re-assembly_contigs.fa_assembly.RAST.CDS.1920_mRNA and bin16_IDBA_re-assembly_contigs.fa_assembly.RAST.CDS.1234_mRNA and bin16_IDBA_re-assembly_contigs.fa_assembly.RAST.CDS.361_mRNA and bin16_IDBA_re-assembly_contigs.fa_assembly.RAST.CDS.361 and bin16_IDBA_re-assembly_contigs.fa_assembly.RAST.CDS.1234 | -
salicin transport via PEP:Pyr PTS | Phosphoenolpyruvate [cytosol] + Salicin [extracellular space] <=> Pyruvate [cytosol] + Salicin-6P [cytosol] | several | - | bin16_IDBA_re-assembly_contigs.fa_assembly.RAST.CDS.1536 and bin16_IDBA_re-assembly_contigs.fa_assembly.RAST.CDS.1979 and bin16_IDBA_re-assembly_contigs.fa_assembly.RAST.CDS.1536_mRNA and bin16_IDBA_re-assembly_contigs.fa_assembly.RAST.CDS.1979_mRNA | -
D-glucosamine transport via PEP:Pyr PTS | Phosphoenolpyruvate [cytosol] + GLUM [extracellular space] <=> Pyruvate [cytosol] + D-Glucosamine phosphate [cytosol] | several | - | bin16_IDBA_re-assembly_contigs.fa_assembly.RAST.CDS.1536 and bin16_IDBA_re-assembly_contigs.fa_assembly.RAST.CDS.1979 and bin16_IDBA_re-assembly_contigs.fa_assembly.RAST.CDS.1536_mRNA and bin16_IDBA_re-assembly_contigs.fa_assembly.RAST.CDS.1979_mRNA | -
sucrose transport via PEP:Pyr PTS | Phosphoenolpyruvate [cytosol] + Sucrose [extracellular space] <=> Pyruvate [cytosol] + 6-Phosphosucrose [cytosol] | several | - | bin16_IDBA_re-assembly_contigs.fa_assembly.RAST.CDS.1536 and bin16_IDBA_re-assembly_contigs.fa_assembly.RAST.CDS.1979 and bin16_IDBA_re-assembly_contigs.fa_assembly.RAST.CDS.1536_mRNA and bin16_IDBA_re-assembly_contigs.fa_assembly.RAST.CDS.1979_mRNA | -
Galactitol transport via PEP:Pyr PTS | Phosphoenolpyruvate [cytosol] + Dulcose [extracellular space] <=> Pyruvate [cytosol] + Galactitol 1-phosphate [cytosol] | several | - | bin16_IDBA_re-assembly_contigs.fa_assembly.RAST.CDS.1536 and bin16_IDBA_re-assembly_contigs.fa_assembly.RAST.CDS.1979 and bin16_IDBA_re-assembly_contigs.fa_assembly.RAST.CDS.1536_mRNA and bin16_IDBA_re-assembly_contigs.fa_assembly.RAST.CDS.1979_mRNA | -
N-Acetyl-D-glucosamine transport via PEP:Pyr PTS | Phosphoenolpyruvate [cytosol] + N-Acetyl-D-glucosamine [extracellular space] <=> Pyruvate [cytosol] + N-Acetyl-D-glucosamine 6-phosphate [cytosol] | several | - | bin16_IDBA_re-assembly_contigs.fa_assembly.RAST.CDS.1536 and bin16_IDBA_re-assembly_contigs.fa_assembly.RAST.CDS.1979 and bin16_IDBA_re-assembly_contigs.fa_assembly.RAST.CDS.1536_mRNA and bin16_IDBA_re-assembly_contigs.fa_assembly.RAST.CDS.1979_mRNA | -
calcium efflux  via ABC system | H2O [cytosol] + ATP [cytosol] + Ca2+ [cytosol] => ADP [cytosol] + Phosphate [cytosol] + Ca2+ [extracellular space] + H+ [cytosol] | several | 3.6.3.-, 3.6.3.8 | bin16_IDBA_re-assembly_contigs.fa_assembly.RAST.CDS.2447 and bin16_IDBA_re-assembly_contigs.fa_assembly.RAST.CDS.2401_mRNA and bin16_IDBA_re-assembly_contigs.fa_assembly.RAST.CDS.2448 and bin16_IDBA_re-assembly_contigs.fa_assembly.RAST.CDS.2447_mRNA and bin16_IDBA_re-assembly_contigs.fa_assembly.RAST.CDS.2448_mRNA and bin16_IDBA_re-assembly_contigs.fa_assembly.RAST.CDS.2401 | -
Cadmium-translocating P-type ATPase | H2O [cytosol] + ATP [cytosol] + Cd2+ [cytosol] => ADP [cytosol] + Phosphate [cytosol] + H+ [cytosol] + Cd2+ [extracellular space] | several | 3.6.3.3, 3.6.3.46 | bin16_IDBA_re-assembly_contigs.fa_assembly.RAST.CDS.2146 and bin16_IDBA_re-assembly_contigs.fa_assembly.RAST.CDS.186 | -
Copper transport via ABC system | H2O [cytosol] + ATP [cytosol] + Cu2+ [extracellular space] => ADP [cytosol] + Phosphate [cytosol] + Cu2+ [cytosol] + H+ [cytosol] | several | - | bin16_IDBA_re-assembly_contigs.fa_assembly.RAST.CDS.2146 and bin16_IDBA_re-assembly_contigs.fa_assembly.RAST.CDS.1807 and bin16_IDBA_re-assembly_contigs.fa_assembly.RAST.CDS.186 and bin16_IDBA_re-assembly_contigs.fa_assembly.RAST.CDS.1807_mRNA | -
nonpolar-amino-acid-transporting ATPase | H2O [cytosol] + ATP [cytosol] + L-Leucine [extracellular space] => ADP [cytosol] + Phosphate [cytosol] + H+ [cytosol] + L-Leucine [cytosol] | several | 3.6.3.22 | bin16_IDBA_re-assembly_contigs.fa_assembly.RAST.CDS.847_mRNA and bin16_IDBA_re-assembly_contigs.fa_assembly.RAST.CDS.1242 and bin16_IDBA_re-assembly_contigs.fa_assembly.RAST.CDS.1166_mRNA and bin16_IDBA_re-assembly_contigs.fa_assembly.RAST.CDS.504_mRNA and bin16_IDBA_re-assembly_contigs.fa_assembly.RAST.CDS.844 and bin16_IDBA_re-assembly_contigs.fa_assembly.RAST.CDS.846 and bin16_IDBA_re-assembly_contigs.fa_assembly.RAST.CDS.844_mRNA and bin16_IDBA_re-assembly_contigs.fa_assembly.RAST.CDS.845_mRNA and bin16_IDBA_re-assembly_contigs.fa_assembly.RAST.CDS.503 and bin16_IDBA_re-assembly_contigs.fa_assembly.RAST.CDS.1167 and bin16_IDBA_re-assembly_contigs.fa_assembly.RAST.CDS.751 and bin16_IDBA_re-assembly_contigs.fa_assembly.RAST.CDS.505_mRNA and bin16_IDBA_re-assembly_contigs.fa_assembly.RAST.CDS.845 and bin16_IDBA_re-assembly_contigs.fa_assembly.RAST.CDS.1166 and bin16_IDBA_re-assembly_contigs.fa_assembly.RAST.CDS.505 and bin16_IDBA_re-assembly_contigs.fa_assembly.RAST.CDS.751_mRNA and bin16_IDBA_re-assembly_contigs.fa_assembly.RAST.CDS.504 and bin16_IDBA_re-assembly_contigs.fa_assembly.RAST.CDS.502_mRNA and bin16_IDBA_re-assembly_contigs.fa_assembly.RAST.CDS.502 and bin16_IDBA_re-assembly_contigs.fa_assembly.RAST.CDS.847 and bin16_IDBA_re-assembly_contigs.fa_assembly.RAST.CDS.843_mRNA and bin16_IDBA_re-assembly_contigs.fa_assembly.RAST.CDS.503_mRNA and bin16_IDBA_re-assembly_contigs.fa_assembly.RAST.CDS.843 and bin16_IDBA_re-assembly_contigs.fa_assembly.RAST.CDS.1167_mRNA and bin16_IDBA_re-assembly_contigs.fa_assembly.RAST.CDS.1242_mRNA and bin16_IDBA_re-assembly_contigs.fa_assembly.RAST.CDS.846_mRNA | -
chromate transport out via proton antiport | H+ [extracellular space] + chromate [cytosol] <=> H+ [cytosol] + chromate [extracellular space] | several | 2.A.51.-.- | bin16_IDBA_re-assembly_contigs.fa_assembly.RAST.CDS.1379 and bin16_IDBA_re-assembly_contigs.fa_assembly.RAST.CDS.1379_mRNA | -
oligopeptide-transporting ATPase | H2O [cytosol] + ATP [cytosol] + Cys-Gly [extracellular space] => ADP [cytosol] + Phosphate [cytosol] + H+ [cytosol] + Cys-Gly [cytosol] | several | 3.6.3.23 | bin16_IDBA_re-assembly_contigs.fa_assembly.RAST.CDS.1920 and bin16_IDBA_re-assembly_contigs.fa_assembly.RAST.CDS.546 and bin16_IDBA_re-assembly_contigs.fa_assembly.RAST.CDS.1920_mRNA and bin16_IDBA_re-assembly_contigs.fa_assembly.RAST.CDS.1199 and bin16_IDBA_re-assembly_contigs.fa_assembly.RAST.CDS.1234 and bin16_IDBA_re-assembly_contigs.fa_assembly.RAST.CDS.1200 and bin16_IDBA_re-assembly_contigs.fa_assembly.RAST.CDS.1922 and bin16_IDBA_re-assembly_contigs.fa_assembly.RAST.CDS.1234_mRNA and bin16_IDBA_re-assembly_contigs.fa_assembly.RAST.CDS.545 and bin16_IDBA_re-assembly_contigs.fa_assembly.RAST.CDS.1253 and bin16_IDBA_re-assembly_contigs.fa_assembly.RAST.CDS.361_mRNA and bin16_IDBA_re-assembly_contigs.fa_assembly.RAST.CDS.361 and bin16_IDBA_re-assembly_contigs.fa_assembly.RAST.CDS.547 | -
nickel transport via ABC system | H2O [cytosol] + ATP [cytosol] + Ni2+ [extracellular space] => ADP [cytosol] + Phosphate [cytosol] + H+ [cytosol] + Ni2+ [cytosol] | several | 3.6.3.24 | bin16_IDBA_re-assembly_contigs.fa_assembly.RAST.CDS.1254 and bin16_IDBA_re-assembly_contigs.fa_assembly.RAST.CDS.1921 and bin16_IDBA_re-assembly_contigs.fa_assembly.RAST.CDS.1921_mRNA and bin16_IDBA_re-assembly_contigs.fa_assembly.RAST.CDS.1254_mRNA | -
hexanesulfonate transport via ABC system | H2O [cytosol] + ATP [cytosol] + hexanesulfonate [extracellular space] => ADP [cytosol] + Phosphate [cytosol] + H+ [cytosol] + hexanesulfonate [cytosol] | several | - | bin16_IDBA_re-assembly_contigs.fa_assembly.RAST.CDS.2517 | -
oligopeptide-transporting ATPase | H2O [cytosol] + ATP [cytosol] + Gly-Met [extracellular space] => ADP [cytosol] + Phosphate [cytosol] + H+ [cytosol] + Gly-Met [cytosol] | several | 3.6.3.23 | bin16_IDBA_re-assembly_contigs.fa_assembly.RAST.CDS.1920 and bin16_IDBA_re-assembly_contigs.fa_assembly.RAST.CDS.1920_mRNA and bin16_IDBA_re-assembly_contigs.fa_assembly.RAST.CDS.1234_mRNA and bin16_IDBA_re-assembly_contigs.fa_assembly.RAST.CDS.361_mRNA and bin16_IDBA_re-assembly_contigs.fa_assembly.RAST.CDS.361 and bin16_IDBA_re-assembly_contigs.fa_assembly.RAST.CDS.1234 | -
phosphate-transporting ATPase | H2O [cytosol] + ATP [cytosol] + Phosphate [extracellular space] => ADP [cytosol] + 2 Phosphate [cytosol] + H+ [cytosol] | several | 3.6.3.27, 7.3.2.1 | (bin16_IDBA_re-assembly_contigs.fa_assembly.RAST.CDS.462_mRNA and bin16_IDBA_re-assembly_contigs.fa_assembly.RAST.CDS.462 and bin16_IDBA_re-assembly_contigs.fa_assembly.RAST.CDS.460 and bin16_IDBA_re-assembly_contigs.fa_assembly.RAST.CDS.459 and bin16_IDBA_re-assembly_contigs.fa_assembly.RAST.CDS.459_mRNA and bin16_IDBA_re-assembly_contigs.fa_assembly.RAST.CDS.2254 and bin16_IDBA_re-assembly_contigs.fa_assembly.RAST.CDS.460_mRNA and bin16_IDBA_re-assembly_contigs.fa_assembly.RAST.CDS.2254_mRNA and bin16_IDBA_re-assembly_contigs.fa_assembly.RAST.CDS.461 and bin16_IDBA_re-assembly_contigs.fa_assembly.RAST.CDS.461_mRNA) or (bin16_IDBA_re-assembly_contigs.fa_assembly.RAST.CDS.616 and bin16_IDBA_re-assembly_contigs.fa_assembly.RAST.CDS.616_mRNA) | -
oligopeptide-transporting ATPase | H2O [cytosol] + ATP [cytosol] + ala-L-asp-L [extracellular space] => ADP [cytosol] + Phosphate [cytosol] + H+ [cytosol] + ala-L-asp-L [cytosol] | several | 3.6.3.23 | bin16_IDBA_re-assembly_contigs.fa_assembly.RAST.CDS.1920 and bin16_IDBA_re-assembly_contigs.fa_assembly.RAST.CDS.1920_mRNA and bin16_IDBA_re-assembly_contigs.fa_assembly.RAST.CDS.1234_mRNA and bin16_IDBA_re-assembly_contigs.fa_assembly.RAST.CDS.361_mRNA and bin16_IDBA_re-assembly_contigs.fa_assembly.RAST.CDS.361 and bin16_IDBA_re-assembly_contigs.fa_assembly.RAST.CDS.1234 | -
Gly-Phe ABC transporters | H2O [cytosol] + ATP [cytosol] + Gly-Phe [extracellular space] => ADP [cytosol] + Phosphate [cytosol] + H+ [cytosol] + Gly-Phe [cytosol] | several | 3.A.1.5.- | bin16_IDBA_re-assembly_contigs.fa_assembly.RAST.CDS.1920 and bin16_IDBA_re-assembly_contigs.fa_assembly.RAST.CDS.1920_mRNA and bin16_IDBA_re-assembly_contigs.fa_assembly.RAST.CDS.1234_mRNA and bin16_IDBA_re-assembly_contigs.fa_assembly.RAST.CDS.361_mRNA and bin16_IDBA_re-assembly_contigs.fa_assembly.RAST.CDS.361 and bin16_IDBA_re-assembly_contigs.fa_assembly.RAST.CDS.1234 | -
Gly-Cys ABC transporters | H2O [cytosol] + ATP [cytosol] + Gly-Cys [extracellular space] => ADP [cytosol] + Phosphate [cytosol] + H+ [cytosol] + Gly-Cys [cytosol] | several | 3.A.1.5.- | bin16_IDBA_re-assembly_contigs.fa_assembly.RAST.CDS.940 and bin16_IDBA_re-assembly_contigs.fa_assembly.RAST.CDS.1920 and bin16_IDBA_re-assembly_contigs.fa_assembly.RAST.CDS.1920_mRNA and bin16_IDBA_re-assembly_contigs.fa_assembly.RAST.CDS.548 and bin16_IDBA_re-assembly_contigs.fa_assembly.RAST.CDS.549 and bin16_IDBA_re-assembly_contigs.fa_assembly.RAST.CDS.1251 and bin16_IDBA_re-assembly_contigs.fa_assembly.RAST.CDS.1419 and bin16_IDBA_re-assembly_contigs.fa_assembly.RAST.CDS.1935 and bin16_IDBA_re-assembly_contigs.fa_assembly.RAST.CDS.1234_mRNA and bin16_IDBA_re-assembly_contigs.fa_assembly.RAST.CDS.1198 and bin16_IDBA_re-assembly_contigs.fa_assembly.RAST.CDS.1230 and bin16_IDBA_re-assembly_contigs.fa_assembly.RAST.CDS.1252 and bin16_IDBA_re-assembly_contigs.fa_assembly.RAST.CDS.361_mRNA and bin16_IDBA_re-assembly_contigs.fa_assembly.RAST.CDS.361 and bin16_IDBA_re-assembly_contigs.fa_assembly.RAST.CDS.1234 and bin16_IDBA_re-assembly_contigs.fa_assembly.RAST.CDS.941 | -
oligopeptide-transporting ATPase | H2O [cytosol] + ATP [cytosol] + Gly-Gln [extracellular space] => ADP [cytosol] + Phosphate [cytosol] + H+ [cytosol] + Gly-Gln [cytosol] | several | 3.6.3.23 | bin16_IDBA_re-assembly_contigs.fa_assembly.RAST.CDS.1920 and bin16_IDBA_re-assembly_contigs.fa_assembly.RAST.CDS.1920_mRNA and bin16_IDBA_re-assembly_contigs.fa_assembly.RAST.CDS.1234_mRNA and bin16_IDBA_re-assembly_contigs.fa_assembly.RAST.CDS.361_mRNA and bin16_IDBA_re-assembly_contigs.fa_assembly.RAST.CDS.361 and bin16_IDBA_re-assembly_contigs.fa_assembly.RAST.CDS.1234 | -
riboflavin transport in via proton symport | H+ [extracellular space] + Riboflavin [extracellular space] <=> H+ [cytosol] + Riboflavin [cytosol] | several | - | bin16_IDBA_re-assembly_contigs.fa_assembly.RAST.CDS.14_mRNA and bin16_IDBA_re-assembly_contigs.fa_assembly.RAST.CDS.14 | -
ATP phosphohydrolase (vitamin B12-importing) | H2O [cytosol] + ATP [cytosol] + Vitamin B12r [extracellular space] => ADP [cytosol] + Phosphate [cytosol] + H+ [cytosol] + Vitamin B12r [cytosol] | several | 3.6.3.33 | bin16_IDBA_re-assembly_contigs.fa_assembly.RAST.CDS.696_mRNA and bin16_IDBA_re-assembly_contigs.fa_assembly.RAST.CDS.696 and bin16_IDBA_re-assembly_contigs.fa_assembly.RAST.CDS.694_mRNA and bin16_IDBA_re-assembly_contigs.fa_assembly.RAST.CDS.694 | -
Gly-Try ABC transporters | H2O [cytosol] + ATP [cytosol] + Gly-Tyr [extracellular space] => ADP [cytosol] + Phosphate [cytosol] + H+ [cytosol] + Gly-Tyr [cytosol] | several | 3.A.1.5.- | bin16_IDBA_re-assembly_contigs.fa_assembly.RAST.CDS.1920 and bin16_IDBA_re-assembly_contigs.fa_assembly.RAST.CDS.1920_mRNA and bin16_IDBA_re-assembly_contigs.fa_assembly.RAST.CDS.1234_mRNA and bin16_IDBA_re-assembly_contigs.fa_assembly.RAST.CDS.361_mRNA and bin16_IDBA_re-assembly_contigs.fa_assembly.RAST.CDS.361 and bin16_IDBA_re-assembly_contigs.fa_assembly.RAST.CDS.1234 | -
oligopeptide-transporting ATPase | H2O [cytosol] + ATP [cytosol] + Ala-Leu [extracellular space] => ADP [cytosol] + Phosphate [cytosol] + H+ [cytosol] + Ala-Leu [cytosol] | several | 3.6.3.23 | bin16_IDBA_re-assembly_contigs.fa_assembly.RAST.CDS.1920 and bin16_IDBA_re-assembly_contigs.fa_assembly.RAST.CDS.1920_mRNA and bin16_IDBA_re-assembly_contigs.fa_assembly.RAST.CDS.1234_mRNA and bin16_IDBA_re-assembly_contigs.fa_assembly.RAST.CDS.361_mRNA and bin16_IDBA_re-assembly_contigs.fa_assembly.RAST.CDS.361 and bin16_IDBA_re-assembly_contigs.fa_assembly.RAST.CDS.1234 | -
cysteate transport via ABC system | H2O [cytosol] + ATP [cytosol] + L-Cysteate [extracellular space] => ADP [cytosol] + Phosphate [cytosol] + H+ [cytosol] + L-Cysteate [cytosol] | several | - | bin16_IDBA_re-assembly_contigs.fa_assembly.RAST.CDS.2517 | -
oligopeptide-transporting ATPase | H2O [cytosol] + ATP [cytosol] + gly-asp-L [extracellular space] => ADP [cytosol] + Phosphate [cytosol] + H+ [cytosol] + gly-asp-L [cytosol] | several | 3.6.3.23 | bin16_IDBA_re-assembly_contigs.fa_assembly.RAST.CDS.1920 and bin16_IDBA_re-assembly_contigs.fa_assembly.RAST.CDS.1920_mRNA and bin16_IDBA_re-assembly_contigs.fa_assembly.RAST.CDS.1234_mRNA and bin16_IDBA_re-assembly_contigs.fa_assembly.RAST.CDS.361_mRNA and bin16_IDBA_re-assembly_contigs.fa_assembly.RAST.CDS.361 and bin16_IDBA_re-assembly_contigs.fa_assembly.RAST.CDS.1234 | -
D-glucose transport via PEP:Pyr PTS | D-Glucose [extracellular space] + Phosphoenolpyruvate [cytosol] => Pyruvate [cytosol] + D-glucose-6-phosphate [cytosol] | several | - | bin16_IDBA_re-assembly_contigs.fa_assembly.RAST.CDS.1536 and bin16_IDBA_re-assembly_contigs.fa_assembly.RAST.CDS.1979 and bin16_IDBA_re-assembly_contigs.fa_assembly.RAST.CDS.1536_mRNA and bin16_IDBA_re-assembly_contigs.fa_assembly.RAST.CDS.1979_mRNA | -
MOPS transport via ABC system | H2O [cytosol] + ATP [cytosol] + MOPS [extracellular space] => ADP [cytosol] + Phosphate [cytosol] + H+ [cytosol] + MOPS [cytosol] | several | - | bin16_IDBA_re-assembly_contigs.fa_assembly.RAST.CDS.2517 | -
Dipeptide transport via ABC system (gly-pro-L) | H2O [cytosol] + ATP [cytosol] + gly-pro-L [extracellular space] => ADP [cytosol] + Phosphate [cytosol] + H+ [cytosol] + gly-pro-L [cytosol] | several | 3.A.1.5.- | bin16_IDBA_re-assembly_contigs.fa_assembly.RAST.CDS.1920 and bin16_IDBA_re-assembly_contigs.fa_assembly.RAST.CDS.1920_mRNA and bin16_IDBA_re-assembly_contigs.fa_assembly.RAST.CDS.1234_mRNA and bin16_IDBA_re-assembly_contigs.fa_assembly.RAST.CDS.361_mRNA and bin16_IDBA_re-assembly_contigs.fa_assembly.RAST.CDS.361 and bin16_IDBA_re-assembly_contigs.fa_assembly.RAST.CDS.1234 | -
Gly-Leu ABC transporters | H2O [cytosol] + ATP [cytosol] + Gly-Leu [extracellular space] => ADP [cytosol] + Phosphate [cytosol] + H+ [cytosol] + Gly-Leu [cytosol] | several | 3.A.1.5.- | bin16_IDBA_re-assembly_contigs.fa_assembly.RAST.CDS.1920 and bin16_IDBA_re-assembly_contigs.fa_assembly.RAST.CDS.1920_mRNA and bin16_IDBA_re-assembly_contigs.fa_assembly.RAST.CDS.1234_mRNA and bin16_IDBA_re-assembly_contigs.fa_assembly.RAST.CDS.361_mRNA and bin16_IDBA_re-assembly_contigs.fa_assembly.RAST.CDS.361 and bin16_IDBA_re-assembly_contigs.fa_assembly.RAST.CDS.1234 | -
nonpolar-amino-acid-transporting ATPase | H2O [cytosol] + ATP [cytosol] + L-Isoleucine [extracellular space] => ADP [cytosol] + Phosphate [cytosol] + H+ [cytosol] + L-Isoleucine [cytosol] | several | 3.6.3.22 | bin16_IDBA_re-assembly_contigs.fa_assembly.RAST.CDS.847_mRNA and bin16_IDBA_re-assembly_contigs.fa_assembly.RAST.CDS.1242 and bin16_IDBA_re-assembly_contigs.fa_assembly.RAST.CDS.1166_mRNA and bin16_IDBA_re-assembly_contigs.fa_assembly.RAST.CDS.504_mRNA and bin16_IDBA_re-assembly_contigs.fa_assembly.RAST.CDS.844 and bin16_IDBA_re-assembly_contigs.fa_assembly.RAST.CDS.846 and bin16_IDBA_re-assembly_contigs.fa_assembly.RAST.CDS.844_mRNA and bin16_IDBA_re-assembly_contigs.fa_assembly.RAST.CDS.845_mRNA and bin16_IDBA_re-assembly_contigs.fa_assembly.RAST.CDS.503 and bin16_IDBA_re-assembly_contigs.fa_assembly.RAST.CDS.1167 and bin16_IDBA_re-assembly_contigs.fa_assembly.RAST.CDS.751 and bin16_IDBA_re-assembly_contigs.fa_assembly.RAST.CDS.505_mRNA and bin16_IDBA_re-assembly_contigs.fa_assembly.RAST.CDS.845 and bin16_IDBA_re-assembly_contigs.fa_assembly.RAST.CDS.1166 and bin16_IDBA_re-assembly_contigs.fa_assembly.RAST.CDS.505 and bin16_IDBA_re-assembly_contigs.fa_assembly.RAST.CDS.751_mRNA and bin16_IDBA_re-assembly_contigs.fa_assembly.RAST.CDS.504 and bin16_IDBA_re-assembly_contigs.fa_assembly.RAST.CDS.502_mRNA and bin16_IDBA_re-assembly_contigs.fa_assembly.RAST.CDS.502 and bin16_IDBA_re-assembly_contigs.fa_assembly.RAST.CDS.847 and bin16_IDBA_re-assembly_contigs.fa_assembly.RAST.CDS.843_mRNA and bin16_IDBA_re-assembly_contigs.fa_assembly.RAST.CDS.503_mRNA and bin16_IDBA_re-assembly_contigs.fa_assembly.RAST.CDS.843 and bin16_IDBA_re-assembly_contigs.fa_assembly.RAST.CDS.1167_mRNA and bin16_IDBA_re-assembly_contigs.fa_assembly.RAST.CDS.1242_mRNA and bin16_IDBA_re-assembly_contigs.fa_assembly.RAST.CDS.846_mRNA | -
Biotin ABC transporter | H2O [cytosol] + ATP [cytosol] + BIOT [extracellular space] => ADP [cytosol] + Phosphate [cytosol] + H+ [cytosol] + BIOT [cytosol] | several | - | bin16_IDBA_re-assembly_contigs.fa_assembly.RAST.CDS.171 and bin16_IDBA_re-assembly_contigs.fa_assembly.RAST.CDS.171_mRNA | -
Vitamin ABC transport | H2O [cytosol] + ATP [cytosol] + Vitamin B12 [extracellular space] => ADP [cytosol] + Phosphate [cytosol] + H+ [cytosol] + Vitamin B12 [cytosol] | several | - | bin16_IDBA_re-assembly_contigs.fa_assembly.RAST.CDS.696_mRNA and bin16_IDBA_re-assembly_contigs.fa_assembly.RAST.CDS.694 and bin16_IDBA_re-assembly_contigs.fa_assembly.RAST.CDS.696 and bin16_IDBA_re-assembly_contigs.fa_assembly.RAST.CDS.695 and bin16_IDBA_re-assembly_contigs.fa_assembly.RAST.CDS.694_mRNA | -
Dipeptide transport via ABC system (gly-glu) | H2O [cytosol] + ATP [cytosol] + gly-glu-L [extracellular space] => ADP [cytosol] + Phosphate [cytosol] + H+ [cytosol] + gly-glu-L [cytosol] | several | - | bin16_IDBA_re-assembly_contigs.fa_assembly.RAST.CDS.1920 and bin16_IDBA_re-assembly_contigs.fa_assembly.RAST.CDS.1920_mRNA and bin16_IDBA_re-assembly_contigs.fa_assembly.RAST.CDS.1234_mRNA and bin16_IDBA_re-assembly_contigs.fa_assembly.RAST.CDS.361_mRNA and bin16_IDBA_re-assembly_contigs.fa_assembly.RAST.CDS.361 and bin16_IDBA_re-assembly_contigs.fa_assembly.RAST.CDS.1234 | -
oligopeptide-transporting ATPase | H2O [cytosol] + ATP [cytosol] + Ala-Gln [extracellular space] => ADP [cytosol] + Phosphate [cytosol] + H+ [cytosol] + Ala-Gln [cytosol] | several | 3.6.3.23 | bin16_IDBA_re-assembly_contigs.fa_assembly.RAST.CDS.1920 and bin16_IDBA_re-assembly_contigs.fa_assembly.RAST.CDS.1920_mRNA and bin16_IDBA_re-assembly_contigs.fa_assembly.RAST.CDS.1234_mRNA and bin16_IDBA_re-assembly_contigs.fa_assembly.RAST.CDS.361_mRNA and bin16_IDBA_re-assembly_contigs.fa_assembly.RAST.CDS.361 and bin16_IDBA_re-assembly_contigs.fa_assembly.RAST.CDS.1234 | -
Dipeptide transport via ABC system (met-ala) | H2O [cytosol] + ATP [cytosol] + met-L-ala-L [extracellular space] => ADP [cytosol] + Phosphate [cytosol] + H+ [cytosol] + met-L-ala-L [cytosol] | several | 3.A.1.5.- | bin16_IDBA_re-assembly_contigs.fa_assembly.RAST.CDS.1920 and bin16_IDBA_re-assembly_contigs.fa_assembly.RAST.CDS.1920_mRNA and bin16_IDBA_re-assembly_contigs.fa_assembly.RAST.CDS.1234_mRNA and bin16_IDBA_re-assembly_contigs.fa_assembly.RAST.CDS.361_mRNA and bin16_IDBA_re-assembly_contigs.fa_assembly.RAST.CDS.361 and bin16_IDBA_re-assembly_contigs.fa_assembly.RAST.CDS.1234 | -
Dipeptide transport via ABC system (gly-asn) | H2O [cytosol] + ATP [cytosol] + gly-asn-L [extracellular space] => ADP [cytosol] + Phosphate [cytosol] + H+ [cytosol] + gly-asn-L [cytosol] | several | 3.A.1.5.- | bin16_IDBA_re-assembly_contigs.fa_assembly.RAST.CDS.1920 and bin16_IDBA_re-assembly_contigs.fa_assembly.RAST.CDS.1920_mRNA and bin16_IDBA_re-assembly_contigs.fa_assembly.RAST.CDS.1234_mRNA and bin16_IDBA_re-assembly_contigs.fa_assembly.RAST.CDS.361_mRNA and bin16_IDBA_re-assembly_contigs.fa_assembly.RAST.CDS.361 and bin16_IDBA_re-assembly_contigs.fa_assembly.RAST.CDS.1234 | -
oligopeptide-transporting ATPase | H2O [cytosol] + ATP [cytosol] + Ala-His [extracellular space] => ADP [cytosol] + Phosphate [cytosol] + H+ [cytosol] + Ala-His [cytosol] | several | 3.6.3.23 | bin16_IDBA_re-assembly_contigs.fa_assembly.RAST.CDS.1920 and bin16_IDBA_re-assembly_contigs.fa_assembly.RAST.CDS.1920_mRNA and bin16_IDBA_re-assembly_contigs.fa_assembly.RAST.CDS.1234_mRNA and bin16_IDBA_re-assembly_contigs.fa_assembly.RAST.CDS.361_mRNA and bin16_IDBA_re-assembly_contigs.fa_assembly.RAST.CDS.361 and bin16_IDBA_re-assembly_contigs.fa_assembly.RAST.CDS.1234 | -
L-lysine transport out via proton antiport reversible | L-Lysine [cytosol] + H+ [extracellular space] => L-Lysine [extracellular space] + H+ [cytosol] | several | - | bin16_IDBA_re-assembly_contigs.fa_assembly.RAST.CDS.2155 and bin16_IDBA_re-assembly_contigs.fa_assembly.RAST.CDS.2155_mRNA | -
Zn2+:proton symport | Zn2+ [extracellular space] + H+ [extracellular space] => Zn2+ [cytosol] + H+ [cytosol] | several | - | bin16_IDBA_re-assembly_contigs.fa_assembly.RAST.CDS.1303_mRNA and bin16_IDBA_re-assembly_contigs.fa_assembly.RAST.CDS.1303 | -
Methanethiol Transport | MTTL [extracellular space] <=> MTTL [cytosol] | several | - | - | -
Tetrathionate transport in via proton symport | H+ [extracellular space] + Tetrathionate [extracellular space] <=> H+ [cytosol] + Tetrathionate [cytosol] | several | - | - | -
D-lactate transport via proton symport (periplasm) | H+ [extracellular space] + D-Lactate [extracellular space] <=> H+ [cytosol] + D-Lactate [cytosol] | several | - | - | -
AMP transport in/out via proton symport | AMP [extracellular space] + H+ [extracellular space] => AMP [cytosol] + H+ [cytosol] | several | - | - | -
5-Methylthio-D-ribose transport in/out via proton symport | H+ [cytosol] + 5-Methylthio-D-ribose [cytosol] => H+ [extracellular space] + 5-Methylthio-D-ribose [extracellular space] | several | - | - | -
NADH dehydrogenase (ubiquinone-8 & 4 protons) | NAD [cytosol] + 4 H+ [extracellular space] + Ubiquinol-8 [cytosol] => NADH [cytosol] + 5 H+ [cytosol] + Ubiquinone-8 [cytosol] | several | 1.6.5.3 | - | -
ABC-type manganese permease complex | H2O [cytosol] + ATP [cytosol] + Mn2+ [extracellular space] => ADP [cytosol] + Phosphate [cytosol] + Mn2+ [cytosol] + H+ [cytosol] | several | 3.6.3.35 | - | -
folate transport via proton simport | H+ [extracellular space] + Folate [extracellular space] => H+ [cytosol] + Folate [cytosol] | several | - | - | -

Genes: bin16_IDBA_re-assembly_contigs.fa_assembly.RAST.CDS.682, bin16_IDBA_re-assembly_contigs.fa_assembly.RAST.CDS.1947_mRNA, bin16_IDBA_re-assembly_contigs.fa_assembly.RAST.CDS.1048_mRNA, bin16_IDBA_re-assembly_contigs.fa_assembly.RAST.CDS.1729, bin16_IDBA_re-assembly_contigs.fa_assembly.RAST.CDS.1947, bin16_IDBA_re-assembly_contigs.fa_assembly.RAST.CDS.1729_mRNA, bin16_IDBA_re-assembly_contigs.fa_assembly.RAST.CDS.682_mRNA, bin16_IDBA_re-assembly_contigs.fa_assembly.RAST.CDS.2320, bin16_IDBA_re-assembly_contigs.fa_assembly.RAST.CDS.2320_mRNA, bin16_IDBA_re-assembly_contigs.fa_assembly.RAST.CDS.1048, bin16_IDBA_re-assembly_contigs.fa_assembly.RAST.CDS.2146, bin16_IDBA_re-assembly_contigs.fa_assembly.RAST.CDS.186, bin16_IDBA_re-assembly_contigs.fa_assembly.RAST.CDS.1920, bin16_IDBA_re-assembly_contigs.fa_assembly.RAST.CDS.1920_mRNA, bin16_IDBA_re-assembly_contigs.fa_assembly.RAST.CDS.1234_mRNA, bin16_IDBA_re-assembly_contigs.fa_assembly.RAST.CDS.361_mRNA, bin16_IDBA_re-assembly_contigs.fa_assembly.RAST.CDS.361, bin16_IDBA_re-assembly_contigs.fa_assembly.RAST.CDS.1234, bin16_IDBA_re-assembly_contigs.fa_assembly.RAST.CDS.1583_mRNA, bin16_IDBA_re-assembly_contigs.fa_assembly.RAST.CDS.1583, bin16_IDBA_re-assembly_contigs.fa_assembly.RAST.CDS.1536, bin16_IDBA_re-assembly_contigs.fa_assembly.RAST.CDS.1979, bin16_IDBA_re-assembly_contigs.fa_assembly.RAST.CDS.1536_mRNA, bin16_IDBA_re-assembly_contigs.fa_assembly.RAST.CDS.1979_mRNA, bin16_IDBA_re-assembly_contigs.fa_assembly.RAST.CDS.2447, bin16_IDBA_re-assembly_contigs.fa_assembly.RAST.CDS.2401_mRNA, bin16_IDBA_re-assembly_contigs.fa_assembly.RAST.CDS.2448, bin16_IDBA_re-assembly_contigs.fa_assembly.RAST.CDS.2447_mRNA, bin16_IDBA_re-assembly_contigs.fa_assembly.RAST.CDS.2448_mRNA, bin16_IDBA_re-assembly_contigs.fa_assembly.RAST.CDS.2401, bin16_IDBA_re-assembly_contigs.fa_assembly.RAST.CDS.1807, bin16_IDBA_re-assembly_contigs.fa_assembly.RAST.CDS.1807_mRNA, bin16_IDBA_re-assembly_contigs.fa_assembly.RAST.CDS.847_mRNA, bin16_IDBA_re-assembly_contigs.fa_assembly.RAST.CDS.1242, bin16_IDBA_re-assembly_contigs.fa_assembly.RAST.CDS.1166_mRNA, bin16_IDBA_re-assembly_contigs.fa_assembly.RAST.CDS.504_mRNA, bin16_IDBA_re-assembly_contigs.fa_assembly.RAST.CDS.844, bin16_IDBA_re-assembly_contigs.fa_assembly.RAST.CDS.846, bin16_IDBA_re-assembly_contigs.fa_assembly.RAST.CDS.844_mRNA, bin16_IDBA_re-assembly_contigs.fa_assembly.RAST.CDS.845_mRNA, bin16_IDBA_re-assembly_contigs.fa_assembly.RAST.CDS.503, bin16_IDBA_re-assembly_contigs.fa_assembly.RAST.CDS.1167, bin16_IDBA_re-assembly_contigs.fa_assembly.RAST.CDS.751, bin16_IDBA_re-assembly_contigs.fa_assembly.RAST.CDS.505_mRNA, bin16_IDBA_re-assembly_contigs.fa_assembly.RAST.CDS.845, bin16_IDBA_re-assembly_contigs.fa_assembly.RAST.CDS.1166, bin16_IDBA_re-assembly_contigs.fa_assembly.RAST.CDS.505, bin16_IDBA_re-assembly_contigs.fa_assembly.RAST.CDS.751_mRNA, bin16_IDBA_re-assembly_contigs.fa_assembly.RAST.CDS.504, bin16_IDBA_re-assembly_contigs.fa_assembly.RAST.CDS.502_mRNA, bin16_IDBA_re-assembly_contigs.fa_assembly.RAST.CDS.502, bin16_IDBA_re-assembly_contigs.fa_assembly.RAST.CDS.847, bin16_IDBA_re-assembly_contigs.fa_assembly.RAST.CDS.843_mRNA, bin16_IDBA_re-assembly_contigs.fa_assembly.RAST.CDS.503_mRNA, bin16_IDBA_re-assembly_contigs.fa_assembly.RAST.CDS.843, bin16_IDBA_re-assembly_contigs.fa_assembly.RAST.CDS.1167_mRNA, bin16_IDBA_re-assembly_contigs.fa_assembly.RAST.CDS.1242_mRNA, bin16_IDBA_re-assembly_contigs.fa_assembly.RAST.CDS.846_mRNA, bin16_IDBA_re-assembly_contigs.fa_assembly.RAST.CDS.1379, bin16_IDBA_re-assembly_contigs.fa_assembly.RAST.CDS.1379_mRNA, bin16_IDBA_re-assembly_contigs.fa_assembly.RAST.CDS.546, bin16_IDBA_re-assembly_contigs.fa_assembly.RAST.CDS.1199, bin16_IDBA_re-assembly_contigs.fa_assembly.RAST.CDS.1200, bin16_IDBA_re-assembly_contigs.fa_assembly.RAST.CDS.1922, bin16_IDBA_re-assembly_contigs.fa_assembly.RAST.CDS.545, bin16_IDBA_re-assembly_contigs.fa_assembly.RAST.CDS.1253, bin16_IDBA_re-assembly_contigs.fa_assembly.RAST.CDS.547, bin16_IDBA_re-assembly_contigs.fa_assembly.RAST.CDS.1254, bin16_IDBA_re-assembly_contigs.fa_assembly.RAST.CDS.1921, bin16_IDBA_re-assembly_contigs.fa_assembly.RAST.CDS.1921_mRNA, bin16_IDBA_re-assembly_contigs.fa_assembly.RAST.CDS.1254_mRNA, bin16_IDBA_re-assembly_contigs.fa_assembly.RAST.CDS.2517, bin16_IDBA_re-assembly_contigs.fa_assembly.RAST.CDS.462_mRNA, bin16_IDBA_re-assembly_contigs.fa_assembly.RAST.CDS.462, bin16_IDBA_re-assembly_contigs.fa_assembly.RAST.CDS.460, bin16_IDBA_re-assembly_contigs.fa_assembly.RAST.CDS.459, bin16_IDBA_re-assembly_contigs.fa_assembly.RAST.CDS.459_mRNA, bin16_IDBA_re-assembly_contigs.fa_assembly.RAST.CDS.2254, bin16_IDBA_re-assembly_contigs.fa_assembly.RAST.CDS.460_mRNA, bin16_IDBA_re-assembly_contigs.fa_assembly.RAST.CDS.2254_mRNA, bin16_IDBA_re-assembly_contigs.fa_assembly.RAST.CDS.461, bin16_IDBA_re-assembly_contigs.fa_assembly.RAST.CDS.461_mRNA, bin16_IDBA_re-assembly_contigs.fa_assembly.RAST.CDS.616, bin16_IDBA_re-assembly_contigs.fa_assembly.RAST.CDS.616_mRNA, bin16_IDBA_re-assembly_contigs.fa_assembly.RAST.CDS.940, bin16_IDBA_re-assembly_contigs.fa_assembly.RAST.CDS.548, bin16_IDBA_re-assembly_contigs.fa_assembly.RAST.CDS.549, bin16_IDBA_re-assembly_contigs.fa_assembly.RAST.CDS.1251, bin16_IDBA_re-assembly_contigs.fa_assembly.RAST.CDS.1419, bin16_IDBA_re-assembly_contigs.fa_assembly.RAST.CDS.1935, bin16_IDBA_re-assembly_contigs.fa_assembly.RAST.CDS.1198, bin16_IDBA_re-assembly_contigs.fa_assembly.RAST.CDS.1230, bin16_IDBA_re-assembly_contigs.fa_assembly.RAST.CDS.1252, bin16_IDBA_re-assembly_contigs.fa_assembly.RAST.CDS.941, bin16_IDBA_re-assembly_contigs.fa_assembly.RAST.CDS.14_mRNA, bin16_IDBA_re-assembly_contigs.fa_assembly.RAST.CDS.14, bin16_IDBA_re-assembly_contigs.fa_assembly.RAST.CDS.696_mRNA, bin16_IDBA_re-assembly_contigs.fa_assembly.RAST.CDS.696, bin16_IDBA_re-assembly_contigs.fa_assembly.RAST.CDS.694_mRNA, bin16_IDBA_re-assembly_contigs.fa_assembly.RAST.CDS.694, bin16_IDBA_re-assembly_contigs.fa_assembly.RAST.CDS.171, bin16_IDBA_re-assembly_contigs.fa_assembly.RAST.CDS.171_mRNA, bin16_IDBA_re-assembly_contigs.fa_assembly.RAST.CDS.695, bin16_IDBA_re-assembly_contigs.fa_assembly.RAST.CDS.2155, bin16_IDBA_re-assembly_contigs.fa_assembly.RAST.CDS.2155_mRNA, bin16_IDBA_re-assembly_contigs.fa_assembly.RAST.CDS.1303_mRNA, bin16_IDBA_re-assembly_contigs.fa_assembly.RAST.CDS.1303